AGORA2 Escherichia coli 2762100: CoA synthesis
Organism: Escherichia coli 2762100
13 reactions and 11 genes.

- ATP + pantetheine <-> ADP + H+ + Pantetheine 4-phosphate in the cytosol. ATP:Pantothenate 4-Phosphotransferase (EC 2.7.1.33), encoded by 1116013.3.4561_7.peg.
- ATP + H+ + Pantetheine 4-phosphate -> Dephospho-CoA + Diphosphate in the cytosol. Phosphopantetheine Adenylyltransferase (Ec 2.7.7.3), encoded by 1116013.3.4148_15.peg.
- ATP + Dephospho-CoA -> ADP + CoA + H+ in the cytosol. Dephospho Coenzyme A Kinase (EC 2.7.1.24), encoded by 1116013.3.105_12.peg.
- 2-Dehydropantoate <-> 3-methyl-2-oxobutanoate + formaldehyde in the cytosol. 2 dehydropantoate formaldehyde lyase 3 methyl 2 oxobutanoate forming, encoded by EC2762100_RS03305.
- 3-methyl-2-oxobutanoate + H2O + 5,10-Methylenetetrahydrofolate -> 2-Dehydropantoate + 5,6,7,8-Tetrahydrofolate in the cytosol. 3-methyl-2-oxobutanoate hydroxymethyltransferase (EC 2.1.2.11), encoded by 1116013.3.138.peg.
- 2-Dehydropantoate + H+ + NADPH -> NADP+ + (R)-Pantoate in the cytosol. 2-dehydropantoate 2-reductase (EC 1.1.1.169), encoded by 1116013.3.416.peg.
- beta-alanine + ATP + (R)-Pantoate -> AMP + H+ + (R)-Pantothenate + Diphosphate in the cytosol. pantothenate synthase (EC 6.3.2.1), encoded by 1116013.3.137.peg.
- ATP + (R)-Pantothenate -> D-4-Phosphopantothenate + ADP + H+ in the cytosol. Pantothenate Kinase (EC 2.7.1.33), encoded by 1116013.3.4561_7.peg.
- D-4-Phosphopantothenate + ATP + L-cysteine -> N-((R)-4-Phosphopantothenoyl)-L-cysteine + AMP + H+ + Diphosphate in the cytosol. Phosphopantothenate-Cysteine Ligase (EC 6.3.2.-, 6.3.2.5), encoded by EC2762100_RS05165.
- N-((R)-4-Phosphopantothenoyl)-L-cysteine + H+ -> CO2 + Pantetheine 4-phosphate in the cytosol. Phosphopantothenoylcysteine Decarboxylase (EC 4.1.1.36), encoded by 1116013.3.4153.peg.
- D-4-Phosphopantothenate + CTP + L-cysteine -> N-((R)-4-Phosphopantothenoyl)-L-cysteine + CMP + H+ + Diphosphate in the cytosol. (R)-4-Phosphopantothenate:L-Cysteine Ligase Ec:6.3.2.5, encoded by 1116013.3.4153.peg.
- apoprotein + CoA -> acyl carrier protein + H+ + adenosine 3,5-bismonophosphate(4-) in the cytosol. acyl-carrier protein synthase (EC 2.7.8.7), encoded by EC2762100_RS10770.
- acyl carrier protein + H2O -> apoprotein + H+ + Pantetheine 4-phosphate in the cytosol. [acyl-carrier-protein] phosphodiesterase (EC 3.1.4.14), encoded by EC2762100_RS22250.